One subsystem of AGORA 1.03 Microbacterium paraoxydans 77MFTsu3.2, a genome-scale metabolic model of Microbacterium paraoxydans 77MFTsu3.2: 12 reactions and 10 genes.

1. dCTP aminohydrolase (dUMP-forming)
   dCTP + 2 H2O -> dUMP + Ammonium + Diphosphate  (cytosol)
   Genes: g.29982.CDS.2959 or g.29982.CDS.3072

2. 5-Nucleotidase (dUMP), EC 3.1.3.5, 3.1.3.89
   dUMP + H2O -> Deoxyuridine + phosphate  (cytosol)
   Genes: g.29982.CDS.1488 or g.29982.CDS.3100

3. Dihydropyrimidinase (5, 6-Dihydrouracil), EC 3.5.2.2
   5,6-dihydrouracil + H2O -> N-carbamoyl-beta-alaninate + H+  (cytosol)
   Genes: g.29982.CDS.2815

4. Dihydropyrimidinase (Dihydrothymine), EC 3.5.2.2
   5,6-dihydrothymine + H2O -> 3-Ureidoisobutyrate + H+  (cytosol)
   Genes: g.29982.CDS.2815

5. DUTP Diphosphatase, EC 3.6.1.-, 3.6.1.23, 3.6.1.9
   dUTP + H2O -> dUMP + H+ + Diphosphate  (cytosol)
   Genes: (g.29982.CDS.307 or g.29982.CDS.1675) or g.29982.CDS.1950

6. 5-Nucleotidase (UMP), EC 3.1.3.5
   H2O + UMP -> phosphate + Uridine  (cytosol)
   Genes: g.29982.CDS.1488 or g.29982.CDS.3100

7. 5-Nucleotidase (dCMP), EC 3.1.3.5, 3.1.3.89
   dCMP + H2O -> Deoxycytidine + phosphate  (cytosol)
   Genes: g.29982.CDS.3100 or g.29982.CDS.1488

8. Deoxycytidine Deaminase, EC 3.5.4.5
   Deoxycytidine + H2O + H+ -> Deoxyuridine + Ammonium  (cytosol)
   Genes: (g.29982.CDS.2959 or g.29982.CDS.3072) or g.29982.CDS.3258

9. 5-Nucleotidase (CMP), EC 3.1.3.5, 3.1.3.91
   CMP + H2O -> Cytidine + phosphate  (cytosol)
   Genes: g.29982.CDS.3100 or g.29982.CDS.1488

10. Cytidine Deaminase, EC 3.5.4.5
   Cytidine + H2O + H+ -> Ammonium + Uridine  (cytosol)
   Genes: (g.29982.CDS.3072 or g.29982.CDS.2959) or g.29982.CDS.3258

11. 5-Nucleotidase (dTMP), EC 3.1.3.35, 3.1.3.5, 3.1.3.89
   dTMP + H2O -> phosphate + Thymidine  (cytosol)
   Genes: g.29982.CDS.3100 or g.29982.CDS.1488

12. Thymidine Phosphorylase, EC 2.4.2.2, 2.4.2.4
   phosphate + Thymidine <-> 2-Deoxy-D-ribose 1-phosphate + Thymine  (cytosol)
   Genes: g.29982.CDS.3402

Genes: g.29982.CDS.3072, g.29982.CDS.2959, g.29982.CDS.3258, g.29982.CDS.2815, g.29982.CDS.307, g.29982.CDS.1675, g.29982.CDS.1950, g.29982.CDS.1488, g.29982.CDS.3100, g.29982.CDS.3402

Subsystem: Pyrimidine catabolism